histamine degradation in an organism or community that the file does not name
Subsystem of B_producta (DriesClose/Validation-PaRMMoSaHN), a genome-scale metabolic model of an organism or community that the file does not name. It holds 24 reactions and 4 genes.

1. 2,5-dioxopentanoate:NADP+ 5-oxidoreductase (rxn00196_c0), EC 1.2.1.3, 1.1.1.70
   H2O + NADP + 2,5-Dioxopentanoate ⇌ 2 H+ + 2-Oxoglutarate + NADPH  (cytosol)
   Genes: OCPOBL_10960 or OCPOBL_13455
   KEGG R00264; MetaNetX MNXR106443

2. Acetaldehyde:NAD+ oxidoreductase (rxn00506_c0), EC 1.2.1.3, 1.1.1.70
   H2O + NAD + Acetaldehyde → 2 H+ + NADH + Acetate  (cytosol)
   Genes: OCPOBL_10960 or OCPOBL_13455
   KEGG R00710; MetaNetX MNXR95749

3. 3-aminopropanal:NAD+ oxidoreductase (rxn00653_c0), EC 1.2.1.3, 1.1.1.70
   2 H+ + NADH + beta-Alanine ⇌ H2O + NAD + 3-Aminopropanal  (cytosol)
   Genes: OCPOBL_10960 or OCPOBL_13455
   KEGG R00904; MetaNetX MNXR95748

4. D-Glyceraldehyde:NAD+ oxidoreductase (rxn01286_c0), EC 1.2.1.3, 1.1.1.70
   H2O + NAD + D-Glyceraldehyde → 2 H+ + NADH + Glycerate  (cytosol)
   Genes: OCPOBL_10960 or OCPOBL_13455
   KEGG R01752; MetaNetX MNXR100310

5. 4-Aminobutyraldehyde:NAD+ oxidoreductase (rxn01459_c0), EC 1.2.1.3, 1.1.1.70
   H2O + NADP + 4-Aminobutanal → 2 H+ + NADPH + GABA  (cytosol)
   Genes: OCPOBL_10960 or OCPOBL_13455
   KEGG R01986; MetaNetX MNXR94991

6. Tryptamine:oxygen oxidoreductase(deaminating)(flavin-containing) (rxn01564_c0), EC 1.4.3.4, 1.4.3.9
   H2O + O2 + Tryptamine → H2O2 + NH3 + Indoleacetaldehyde  (cytosol)
   Genes: OCPOBL_01345 or OCPOBL_01800
   KEGG R02173; MetaNetX MNXR104952

7. Indole-3-acetaldehyde:NAD+ oxidoreductase (rxn01937_c0), EC 1.2.1.3, 1.1.1.70
   H2O + NAD + Indoleacetaldehyde ⇌ 2 H+ + NADH + Indoleacetate  (cytosol)
   Genes: OCPOBL_10960 or OCPOBL_13455
   KEGG R02678; MetaNetX MNXR95744

8. 4-aminobutanal:NAD+ 1-oxidoreductase (rxn01851_c0), EC 1.2.1.3, 1.1.1.70
   H2O + NAD + 4-Aminobutanal → 2 H+ + NADH + GABA  (cytosol)
   Genes: OCPOBL_10960 or OCPOBL_13455
   KEGG R02549; MetaNetX MNXR95191

9. 2-Propyn-1-al:NAD+ oxidoreductase (rxn02106_c0), EC 1.2.1.3, 1.1.1.70
   H2O + NAD + 2-Propyn-1-al ⇌ 2 H+ + NADH + Propynoate  (cytosol)
   Genes: OCPOBL_10960 or OCPOBL_13455
   KEGG R02940; MetaNetX MNXR107839

10. D-Glucuronolactone:NAD+ oxidoreductase (rxn02122_c0), EC 1.2.1.3, 1.1.1.70
   2 H2O + NAD + Glucurone → 3 H+ + NADH + D-Glucarate  (cytosol)
   Genes: OCPOBL_10960 or OCPOBL_13455
   KEGG R02957; MetaNetX MNXR95753

11. 4-Trimethylammoniobutanal:NAD+ 1-oxidoreductase (rxn02350_c0), EC 1.2.1.3, 1.1.1.70
   H2O + NAD + 4-Trimethylammoniobutanal ⇌ 2 H+ + NADH + gamma-butyrobetaine  (cytosol)
   Genes: OCPOBL_10960 or OCPOBL_13455
   KEGG R03283; MetaNetX MNXR108074

12. 3,4-Dihydroxyphenylacetaldehyde:NAD+ oxidoreductase (rxn02364_c0), EC 1.2.1.3, 1.1.1.70
   H2O + NAD + Protocatechuatealdehyde ⇌ 2 H+ + NADH + Homoprotocatechuate  (cytosol)
   Genes: OCPOBL_10960 or OCPOBL_13455
   KEGG R03300; MetaNetX MNXR94831

13. (S)-Methylmalonate semialdehyde:NAD+ oxidoreductase (rxn02729_c0), EC 1.2.1.3, 1.1.1.70
   H2O + NAD + 3-Oxo-2-methylpropanoate ⇌ 2 H+ + NADH + Methylmalonate  (cytosol)
   Genes: OCPOBL_10960 or OCPOBL_13455

14. Imidazole acetaldehyde:NAD+ oxidoreductase (rxn02853_c0), EC 1.2.1.3, 1.1.1.70
   H2O + NAD + Imidazole acetaldehyde ⇌ 2 H+ + NADH + 4-Imidazoleacetate  (cytosol)
   Genes: OCPOBL_10960 or OCPOBL_13455
   KEGG R04065; MetaNetX MNXR95745

15. 3alpha,7alpha-Dihydroxy-5beta-cholestan-26-al:NAD+ oxidoreductase (rxn03106_c0), EC 1.2.1.3, 1.1.1.70
   H2O + NAD + 3alpha,7alpha-Dihydroxy-5beta-cholestan-26-al ⇌ 2 H+ + NADH + 3alpha,7alpha-Dihydroxy-5beta-cholestanate  (cytosol)
   Genes: OCPOBL_10960 or OCPOBL_13455
   KEGG R04506; MetaNetX MNXR108934

16. 3,4-Dihydroxymandelaldehyde:NAD+ oxidoreductase (rxn03335_c0), EC 1.2.1.3, 1.1.1.70
   H2O + NAD + 3,4-Dihydroxymandelaldehyde ⇌ 2 H+ + NADH + Dihydroxymandelic acid  (cytosol)
   Genes: OCPOBL_10960 or OCPOBL_13455
   KEGG R04882; MetaNetX MNXR109188

17. 3-Methoxy-4-hydroxyphenylglycolaldehyde:NAD+ oxidoreductase (rxn03343_c0), EC 1.2.1.3, 1.1.1.70
   H2O + NAD + 3-Methoxy-4-hydroxyphenylglycolaldehyde ⇌ 2 H+ + NADH + Vanillylmandelic acid  (cytosol)
   Genes: OCPOBL_10960 or OCPOBL_13455
   KEGG R04891; MetaNetX MNXR109196

18. 5-Hydroxyindoleacetaldehyde:NAD+ oxidoreductase (rxn03354_c0), EC 1.2.1.3, 1.1.1.70
   H2O + NAD + 5-Hydroxyindoleacetaldehyde ⇌ 2 H+ + NADH + 5-Hydroxyindoleacetate  (cytosol)
   Genes: OCPOBL_10960 or OCPOBL_13455
   KEGG R04903; MetaNetX MNXR109205

19. N4-Acetylaminobutanal:NAD+ oxidoreductase (rxn03423_c0), EC 1.2.1.3, 1.1.1.70
   H2O + NAD + N4-Acetylaminobutanal ⇌ 2 H+ + NADH + 4-Acetamidobutanoate  (cytosol)
   Genes: OCPOBL_10960 or OCPOBL_13455
   KEGG R05050; MetaNetX MNXR101805

20. Chloroacetaldehyde:NAD+ oxidoreductase (rxn03598_c0), EC 1.2.1.3, 1.1.1.70
   H2O + NAD + 2-Chloroethanal ⇌ 2 H+ + NADH + Chloroacetic acid  (cytosol)
   Genes: OCPOBL_10960 or OCPOBL_13455
   KEGG R05286; MetaNetX MNXR109457

21. Aldehyde:NAD+ oxidoreductase (rxn04234_c0), EC 1.2.1.3, 1.1.1.70
   H2O + NAD + Perillaldehyde ⇌ 2 H+ + NADH + Perillic acid  (cytosol)
   Genes: OCPOBL_10960 or OCPOBL_13455
   KEGG R06366; MetaNetX MNXR110183

22. 1-octanal dehydrogenase (NAD+) (rxn09975_c0), EC 1.2.1.3, 1.1.1.70
   H2O + NAD + octanal ⇌ 2 H+ + NADH + octanoate  (cytosol)
   Genes: OCPOBL_10960 or OCPOBL_13455
   MetaNetX MNXR95760

23. fatty aldehyde dehydrogenase (rxn19124_c0), EC 1.2.1.3, 1.1.1.70
   H2O + NAD + 1-Octanal ⇌ 2 H+ + NADH + octanoate  (cytosol)
   Genes: OCPOBL_10960 or OCPOBL_13455

24. 3-Butyn-1-al:NAD+ oxidoreductase (rxn33160_c0), EC 1.2.1.3, 1.1.1.70
   H2O + NAD + 3-Butyn-1-al ⇌ 2 H+ + NADH + 3-Butynoate  (cytosol)
   Genes: OCPOBL_10960 or OCPOBL_13455

Genes: OCPOBL_10960, OCPOBL_13455, OCPOBL_01345, OCPOBL_01800